Model Exported from COBRA Toolbox (emilpaulitz/PCM): MetaCyc:pyrimidine deoxyribonucleotides de novo biosynthesis I
Organism: an organism or community that the file does not name
5 reactions and 3 genes.

1. ATP:dCDP phosphotransferase (R02326), EC 2.7.4.6
   Adenosine 5-triphosphate + H+, proton + dCDP ⇌ Adenosine 5-diphosphate + dCTP  (chloroplast)
   Genes: LOC11407961

2. ATP:dTDP phosphotransferase (R02093), EC 2.7.4.6
   Adenosine 5-triphosphate + H+, proton + dTDP ⇌ Adenosine 5-diphosphate + dTTP  (chloroplast)
   Genes: LOC11407961

3. ATP:dUDP phosphotransferase (R02331), EC 2.7.4.6
   Adenosine 5-triphosphate + dUDP ⇌ Adenosine 5-diphosphate + dUTP  (chloroplast)
   Genes: LOC11407961

4. dUTP nucleotidohydrolase (R02100), EC 3.6.1.23
   H2O, water + H+, proton + dUTP → Diphosphate, Pyrophosphate + dUMP  (chloroplast)
   Genes: unknown gene
   Note: Evidence and GPR from Uniprot or BRENDA

5. ATP:dTMP phosphotransferase (R02094), EC 2.7.4.12, 2.7.4.9
   Adenosine 5-triphosphate + H+, proton + dTMP → Adenosine 5-diphosphate + dTDP  (chloroplast)
   Genes: LOC11405368 or LOC25480774
   Note: Imported from aragem model, gpr from Uniprot

Genes: LOC11407961, LOC11405368, LOC25480774